MetaCyc:tetrapyrrole biosynthesis I (from glutamate) in Arabidopsis thaliana
Subsystem of Model Exported from COBRA Toolbox (emilpaulitz/PCM), a genome-scale metabolic model of Arabidopsis thaliana. It holds 4 reactions and 7 genes.

1. (S)-4-Amino-5-oxopentanoate 4,5-aminomutase, EC 5.4.3.8
   S-4-Amino-5-oxopentanoate -> 5-Aminolevulinate  (chloroplast)
   Genes: LOC117847001 or lcl_NC_048265.1_prot_XP_034584024.1_2192
   Rhea 14265, 14266; KEGG R02272; MetaNetX MNXR99850

2. porphobilinogen synthase, EC 4.2.1.24
   2 5-Aminolevulinate -> 2 H2O, water + H+, proton + Porphobilinogen  (chloroplast)
   Genes: LOC117852193 or lcl_NC_048266.1_prot_XP_034590070.1_2990
   Rhea 24064, 24065; KEGG R00036; MetaNetX MNXR103095

3. uroporphyrinogen I synthetase d0, EC 2.5.1.61
   H2O, water + 4 Porphobilinogen -> 4 Ammonia + Hydroxymethylbilane  (chloroplast)
   Genes: LOC117848872
   Rhea 13185, 13186; KEGG R00084; MetaNetX MNXR100658

4. URO-synthase_d0, EC 4.2.1.75
   Hydroxymethylbilane <-> H2O, water + Uroporphyrinogen_III  (chloroplast)
   Genes: LOC117840093 or LOC117840410
   Rhea 18965, 18966; KEGG R03165; MetaNetX MNXR105139